# Metabolic pathways - Listeria monocytogenes 10403S (serotype 1/2a) (part 5 of 6)
KEGG pathway lmt01100
Organism: Listeria monocytogenes 10403S (serotype 1/2a) (Prokaryotes > Bacteria > Bacilli > Listeria)
Projected from a reference pathway through KEGG orthologs, so not all of it need apply to this organism.

Further reactions
- Folinic acid <=> 5,10-Methenyltetrahydrofolate. ATP + Folinic acid + H+ <=> ADP + Orthophosphate + 5,10-Methenyltetrahydrofolate (R02301, EC 6.3.3.2). Catalysed by 5-formyltetrahydrofolate cyclo-ligase: LMRG_00786.
- Tetrahydrofolate <=> 10-Formyltetrahydrofolate. L-Methionyl-tRNA + 10-Formyltetrahydrofolate <=> Tetrahydrofolate + N-Formylmethionyl-tRNA (R03940, EC 2.1.2.9). Catalysed by methionyl-tRNA formyltransferase: LMRG_00970.
- Tetrahydrofolate <=> 5,10-Methenyltetrahydrofolate. 5'-Phosphoribosylglycinamide + 5,10-Methenyltetrahydrofolate + H2O <=> 5'-Phosphoribosyl-N-formylglycinamide + Tetrahydrofolate (R04326, EC 2.1.2.2). Catalysed by phosphoribosylglycinamide formyltransferase 1: LMRG_02505.
- Folate <=> Tetrahydrofolate. Tetrahydrofolate + 2 NADP+ <=> Folate + 2 NADPH + 2 H+ (R00940, EC 1.5.1.3). Catalysed by dihydrofolate reductase: LMRG_01020.
- Dihydrofolate <=> Folate. Dihydrofolate + NADP+ <=> Folate + NADPH + H+ (R02236, EC 1.5.1.3). Catalysed by dihydrofolate reductase: LMRG_01020.
- L-Methionine <=> Methanethiol. O-Acetyl-L-homoserine + Methanethiol <=> L-Methionine + Acetate (R00651, EC 2.5.1.49). Catalysed by O-acetylhomoserine (thiol)-lyase: LMRG_00277.
- Adenosine <=> Adenine. Adenosine + Orthophosphate <=> Adenine + alpha-D-Ribose 1-phosphate (R01561, EC 2.4.2.1). Catalysed by purine-nucleoside phosphorylase: LMRG_01100; purine-nucleoside phosphorylase: LMRG_01003.
- AMP <=> Adenine. AMP + Diphosphate <=> Adenine + 5-Phospho-alpha-D-ribose 1-diphosphate (R00190, EC 2.4.2.7). Catalysed by adenine phosphoribosyltransferase: LMRG_01446.
- dATP <=> dADP. dATP + Pyruvate <=> dADP + Phosphoenolpyruvate (R01138, EC 2.7.1.40). Catalysed by pyruvate kinase: LMRG_01397.
- dADP <=> dAMP. ATP + dAMP <=> ADP + dADP (R01547, EC 2.7.4.3). Catalysed by adenylate kinase: LMRG_02155.
- dAMP <=> Deoxyadenosine. dAMP + H2O <=> Deoxyadenosine + Orthophosphate (R02088, EC 3.1.3.5). Catalysed by 5'-nucleotidase: LMRG_02379.
- Deoxyadenosine <=> Adenine. Deoxyadenosine + Orthophosphate <=> Adenine + 2-Deoxy-D-ribose 1-phosphate (R02557, EC 2.4.2.1). Catalysed by purine-nucleoside phosphorylase: LMRG_01100; purine-nucleoside phosphorylase: LMRG_01003.
- ATP <=> dATP. ATP + Formate <=> dATP + CO2 + H2O (R11634, EC 1.1.98.6). Catalysed by ribonucleoside-triphosphate reductase (formate): LMRG_02596.
- Methanesulfonic acid <=> Sulfite. Methanesulfonic acid + Reduced FMN + Oxygen <=> FMN + Sulfite + H2O + Formaldehyde (R10206, EC 1.14.14.34, 1.14.14.5). Catalysed by FMN reductase: LMRG_01492.
- L-Methionine <=> L-Methionine S-oxide. L-Methionine + Thioredoxin disulfide + H2O <=> L-Methionine S-oxide + Thioredoxin (R02025, EC 1.8.4.14). Catalysed by L-methionine (R)-S-oxide reductase: LMRG_01372.
- Cob(I)yrinate a,c diamide <=> Adenosyl cobyrinate a,c diamide. Cob(I)yrinate a,c diamide + ATP <=> Adenosyl cobyrinate a,c diamide + Triphosphate (R05220, EC 2.5.1.17). Catalysed by cob(I)alamin adenosyltransferase: LMRG_00655.
- 1-(5'-Phosphoribosyl)-5-amino-4-imidazolecarboxamide <=> 5-Amino-4-imidazolecarboxyamide. 1-(5'-Phosphoribosyl)-5-amino-4-imidazolecarboxamide + Diphosphate <=> 5-Amino-4-imidazolecarboxyamide + 5-Phospho-alpha-D-ribose 1-diphosphate (R04378, EC 2.4.2.7). Catalysed by adenine phosphoribosyltransferase: LMRG_01446.
- Hypoxanthine <=> Adenine. Adenine + H2O <=> Hypoxanthine + Ammonia (R01244, EC 3.5.4.2). Catalysed by adenine deaminase: LMRG_02529.
- Hypoxanthine <=> Deoxyinosine. Deoxyinosine + Orthophosphate <=> Hypoxanthine + 2-Deoxy-D-ribose 1-phosphate (R02748, EC 2.4.2.1). Catalysed by purine-nucleoside phosphorylase: LMRG_01100; purine-nucleoside phosphorylase: LMRG_01003.
- IMP <=> Hypoxanthine. IMP + Diphosphate <=> Hypoxanthine + 5-Phospho-alpha-D-ribose 1-diphosphate (R01132, EC 2.4.2.8). Catalysed by bifunctional protein TilS/HprT: LMRG_02641.
- Dimethylallyl diphosphate <=> tRNA containing 6-isopentenyladenosine. Dimethylallyl diphosphate + tRNA adenine <=> Diphosphate + tRNA containing 6-isopentenyladenosine (R01122, EC 2.5.1.75). Catalysed by tRNA dimethylallyltransferase: LMRG_00744.
- 3-Methyl-2-oxobutanoic acid <=> [Dihydrolipoyllysine-residue (2-methylpropanoyl)transferase] S-(2-methylpropanoyl)dihydrolipoyllysine. 3-Methyl-2-oxobutanoic acid + Enzyme N6-(lipoyl)lysine <=> [Dihydrolipoyllysine-residue (2-methylpropanoyl)transferase] S-(2-methylpropanoyl)dihydrolipoyllysine + CO2 (R01701, EC 1.2.4.4). Catalysed by 2-oxoisovalerate dehydrogenase E1 component subunit alpha: LMRG_00822; 2-oxoisovalerate dehydrogenase E1 component subunit beta: LMRG_00823.
- 2-Oxobutanoate <=> Propanoyl-CoA. 2-Oxobutanoate + CoA <=> Propanoyl-CoA + Formate (R06987, EC 2.3.1.54). Catalysed by formate C-acetyltransferase: LMRG_00858, LMRG_01064.
- 2-Oxobutanoate <=> 2-(alpha-Hydroxypropyl)thiamine diphosphate. 2-Oxobutanoate + Thiamin diphosphate <=> 2-(alpha-Hydroxypropyl)thiamine diphosphate + CO2 (R10996, EC 1.2.4.4). Catalysed by 2-oxoisovalerate dehydrogenase E1 component subunit alpha: LMRG_00822; 2-oxoisovalerate dehydrogenase E1 component subunit beta: LMRG_00823.
- 2-(alpha-Hydroxypropyl)thiamine diphosphate <=> Enzyme N6-(S-propyldihydrolipoyl)lysine. 2-(alpha-Hydroxypropyl)thiamine diphosphate + Enzyme N6-(lipoyl)lysine <=> Enzyme N6-(S-propyldihydrolipoyl)lysine + Thiamin diphosphate (R10997, EC 1.2.4.4). Catalysed by 2-oxoisovalerate dehydrogenase E1 component subunit alpha: LMRG_00822; 2-oxoisovalerate dehydrogenase E1 component subunit beta: LMRG_00823.
- (S)-3-Methyl-2-oxopentanoic acid <=> [Dihydrolipoyllysine-residue (2-methylpropanoyl)transferase] S-(2-methylbutanoyl)dihydrolipoyllysine. (S)-3-Methyl-2-oxopentanoic acid + Enzyme N6-(lipoyl)lysine <=> [Dihydrolipoyllysine-residue (2-methylpropanoyl)transferase] S-(2-methylbutanoyl)dihydrolipoyllysine + CO2 (R04225, EC 1.2.4.4). Catalysed by 2-oxoisovalerate dehydrogenase E1 component subunit alpha: LMRG_00822; 2-oxoisovalerate dehydrogenase E1 component subunit beta: LMRG_00823.
- (S)-2-Methylbutanoyl-CoA <=> [Dihydrolipoyllysine-residue (2-methylpropanoyl)transferase] S-(2-methylbutanoyl)dihydrolipoyllysine. (S)-2-Methylbutanoyl-CoA + Enzyme N6-(dihydrolipoyl)lysine <=> CoA + [Dihydrolipoyllysine-residue (2-methylpropanoyl)transferase] S-(2-methylbutanoyl)dihydrolipoyllysine (R03174, EC 2.3.1.168). Catalysed by 2-oxoisovalerate dehydrogenase E2 component (dihydrolipoyl transacylase): LMRG_00824.
- D-Fructose <=> D-Fructose 6-phosphate. ATP + D-Fructose <=> ADP + D-Fructose 6-phosphate (R00760, EC 2.7.1.4). Catalysed by fructokinase: LMRG_02784.
- D-Fructose 1-phosphate <=> Glycerone phosphate. D-Fructose 1-phosphate <=> Glycerone phosphate + D-Glyceraldehyde (R02568, EC 4.1.2.13). Catalysed by fructose-bisphosphate aldolase, class II: LMRG_00050, LMRG_02806, LMRG_02807.
- D-Fructose 1-phosphate <=> D-Fructose 1,6-bisphosphate. ATP + D-Fructose 1-phosphate <=> ADP + D-Fructose 1,6-bisphosphate (R13203, EC 2.7.1.56). Catalysed by 1-phosphofructokinase: LMRG_01246, LMRG_01507.
- D-Mannose <=> D-Mannose 6-phosphate. Protein N(pi)-phospho-L-histidine + D-Mannose <=> Protein histidine + D-Mannose 6-phosphate (R02630, EC 2.7.1.191). Catalysed by mannose PTS system EIIA component: LMRG_00472, LMRG_01145, LMRG_02450; mannose PTS system EIIAB component: LMRG_02345; mannose PTS system EIIC component: LMRG_00470, LMRG_02346, LMRG_02452; mannose PTS system EIID component: LMRG_00469, LMRG_02347, LMRG_02453.
- D-Fructose <=> D-Fructose 1-phosphate. Protein N(pi)-phospho-L-histidine + D-Fructose <=> Protein histidine + D-Fructose 1-phosphate (R03232, EC 2.7.1.202). Catalysed by fructose PTS system EIIA component: LMRG_00048, LMRG_00091, LMRG_00118, LMRG_00314, LMRG_02803; fructose PTS system EIIB component: LMRG_00092, LMRG_00119, LMRG_02804; fructose PTS system EIIBC or EIIC component: LMRG_00049, LMRG_00093, LMRG_00120, LMRG_01508, LMRG_01963, LMRG_02805.
- alpha-D-Glucose <=> beta-D-Glucose (R01602, EC 5.1.3.3). Catalysed by aldose 1-epimerase: LMRG_01772.
- beta-D-Glucose <=> beta-D-Glucose 6-phosphate. ATP + beta-D-Glucose <=> ADP + beta-D-Glucose 6-phosphate (R01600, EC 2.7.1.2). Catalysed by glucokinase: LMRG_00789.
- alpha-D-Glucose <=> Dextrin. Dextrin + H2O <=> D-Glucose + Dextrin (R01791, EC 3.2.1.10). Catalysed by oligo-1,6-glucosidase: LMRG_02970.
- alpha-D-Glucose 6-phosphate <=> alpha-D-Glucose. Protein N(pi)-phospho-L-histidine + D-Glucose <=> Protein histidine + alpha-D-Glucose 6-phosphate (R02738, EC 2.7.1.199). Catalysed by sugar PTS system EIIA component: LMRG_02117.
- CMP <=> Cytidine. CMP + H2O <=> Cytidine + Orthophosphate (R00511, EC 3.1.3.5). Catalysed by 5'-nucleotidase: LMRG_02379.
- Cytidine <=> Uridine. Cytidine + H2O <=> Uridine + Ammonia (R01878, EC 3.5.4.5). Catalysed by cytidine deaminase: LMRG_00915.
- Uracil <=> Pseudouridine 5'-phosphate. Uracil + D-Ribose 5-phosphate <=> Pseudouridine 5'-phosphate + H2O (R01055, EC 4.2.1.70). Catalysed by pseudouridylate synthase: LMRG_01503.
- Cytidine <=> Cytosine. Cytidine + Orthophosphate <=> Cytosine + alpha-D-Ribose 1-phosphate (R02296, EC 2.4.2.2). Catalysed by pyrimidine-nucleoside phosphorylase: LMRG_01141.
- CMP <=> Cytidine. ATP + Cytidine <=> ADP + CMP (R00513, EC 2.7.1.48). Catalysed by uridine kinase: LMRG_01473.
- CMP <=> Cytidine. UTP + Cytidine <=> UDP + CMP (R00516). Catalysed by uridine kinase: LMRG_01473.
- CMP <=> Cytidine. GTP + Cytidine <=> GDP + CMP (R00517, EC 2.7.1.48). Catalysed by uridine kinase: LMRG_01473.
- CMP <=> Cytidine. dATP + Cytidine <=> dADP + CMP (R01548). Catalysed by uridine kinase: LMRG_01473.
- CMP <=> Cytidine. dGTP + Cytidine <=> dGDP + CMP (R02091). Catalysed by uridine kinase: LMRG_01473.
- CMP <=> Cytidine. dCTP + Cytidine <=> dCDP + CMP (R02371). Catalysed by uridine kinase: LMRG_01473.
- CMP <=> Cytidine. dUTP + Cytidine <=> dUDP + CMP (R02372). Catalysed by uridine kinase: LMRG_01473.
- CDP <=> CMP. ATP + CMP <=> ADP + CDP (R00512, EC 2.7.4.25). Catalysed by CMP/dCMP kinase: LMRG_01086.
- dUDP <=> dUMP. ATP + dUMP <=> ADP + dUDP (R02098, EC 2.7.4.9). Catalysed by dTMP kinase: LMRG_02240.
- dUMP <=> dCMP. dCMP + H2O <=> dUMP + Ammonia (R01663, EC 3.5.4.12). Catalysed by dCMP deaminase: LMRG_00936.
- dUTP <=> UTP. UTP + Formate <=> dUTP + CO2 + H2O (R11635, EC 1.1.98.6). Catalysed by ribonucleoside-triphosphate reductase (formate): LMRG_02596.
- CTP <=> dCTP. CTP + Formate <=> dCTP + CO2 + H2O (R11636, EC 1.1.98.6). Catalysed by ribonucleoside-triphosphate reductase (formate): LMRG_02596.
- D-Lysine <=> 6-Amino-2-oxohexanoate. D-Lysine + 2-Oxo acid <=> 6-Amino-2-oxohexanoate + D-Amino acid (R02851, EC 2.6.1.21). Catalysed by D-alanine transaminase: LMRG_01347.
- L-Serine <=> Dehydroalanine. L-Serine <=> Dehydroalanine + H2O (R00590, EC 4.3.1.17). Catalysed by L-serine dehydratase: LMRG_00959, LMRG_00960.
- L-Serine <=> 5,10-Methylenetetrahydromethanopterin. L-Serine + 5,6,7,8-Tetrahydromethanopterin <=> 5,10-Methylenetetrahydromethanopterin + Glycine + H2O (R09099, EC 2.1.2.1). Catalysed by glycine hydroxymethyltransferase: LMRG_01708.
- Chitin <=> N-Acetyl-D-glucosamine. Chitin + H2O <=> N-Acetyl-D-glucosamine + Chitin (R01206, EC 3.2.1.14). Catalysed by chitinase: LMRG_01030, LMRG_02354.
- Chitin <=> Chitobiose. Chitin + H2O <=> Chitobiose + Chitin (R02334, EC 3.2.1.14). Catalysed by chitinase: LMRG_01030, LMRG_02354.
- Uroporphyrinogen I <=> Coproporphyrinogen I. Uroporphyrinogen I <=> Coproporphyrinogen I + 4 CO2 (R04972, EC 4.1.1.37). Catalysed by uroporphyrinogen decarboxylase: LMRG_01620.
- Heme <=> Heme O. Heme + H2O + trans,trans-Farnesyl diphosphate <=> Heme O + Diphosphate (R07411, EC 2.5.1.141). Catalysed by heme o synthase: LMRG_01207.
- Heme O <=> Heme A. Heme O + H2O + 2 Acceptor <=> Heme A + 2 Reduced acceptor (R07412, EC 1.17.99.9). Catalysed by heme a synthase: LMRG_01208.
- Hydroxyproline <=> L-1-Pyrroline-3-hydroxy-5-carboxylate. Hydroxyproline + NAD+ <=> L-1-Pyrroline-3-hydroxy-5-carboxylate + NADH + H+ (R03291, EC 1.5.1.2). Catalysed by pyrroline-5-carboxylate reductase: LMRG_00089, LMRG_00839.
- Hydroxyproline <=> L-1-Pyrroline-3-hydroxy-5-carboxylate. Hydroxyproline + NADP+ <=> L-1-Pyrroline-3-hydroxy-5-carboxylate + NADPH + H+ (R03293, EC 1.5.1.2). Catalysed by pyrroline-5-carboxylate reductase: LMRG_00089, LMRG_00839.
- alpha-D-Ribose 1-phosphate <=> D-Ribose 5-phosphate (R01057, EC 5.4.2.2, 5.4.2.7). Catalysed by phosphoglucomutase: LMRG_01773; phosphopentomutase: LMRG_01101.
- UMP <=> Uridine. UMP + H2O <=> Uridine + Orthophosphate (R00963, EC 3.1.3.5). Catalysed by 5'-nucleotidase: LMRG_02379.
- UMP <=> Uracil. UMP + Diphosphate <=> Uracil + 5-Phospho-alpha-D-ribose 1-diphosphate (R00966, EC 2.4.2.9). Catalysed by uracil phosphoribosyltransferase: LMRG_01709; pyrimidine operon attenuation protein / uracil phosphoribosyltransferase: LMRG_00987.
- UMP <=> Uridine. UTP + Uridine <=> UDP + UMP (R00967). Catalysed by uridine kinase: LMRG_01473.
- UMP <=> Uridine. GTP + Uridine <=> GDP + UMP (R00968, EC 2.7.1.48). Catalysed by uridine kinase: LMRG_01473.
- UMP <=> Uridine. ITP + Uridine <=> IDP + UMP (R00970). Catalysed by uridine kinase: LMRG_01473.
- UMP <=> Uridine. dGTP + Uridine <=> dGDP + UMP (R01880). Catalysed by uridine kinase: LMRG_01473.
- UMP <=> Uridine. dTTP + Uridine <=> dTDP + UMP (R02097). Catalysed by uridine kinase: LMRG_01473.
- UMP <=> Uridine. dCTP + Uridine <=> dCDP + UMP (R02327). Catalysed by uridine kinase: LMRG_01473.
- UMP <=> Uridine. dUTP + Uridine <=> dUDP + UMP (R02332). Catalysed by uridine kinase: LMRG_01473.
- Thiamin diphosphate <=> Thiamin monophosphate. Thiamin diphosphate + H2O <=> Thiamin monophosphate + Orthophosphate (R00615, EC 3.6.1.-). Catalysed by ribosome biogenesis GTPase / thiamine phosphate phosphatase: LMRG_00782, LMRG_00966.
- Thiamin diphosphate <=> Thiamin triphosphate. Thiamin diphosphate + ADP <=> Thiamin triphosphate + AMP (R11319, EC 2.7.4.3). Catalysed by adenylate kinase: LMRG_02155.
- 1-Phosphatidyl-D-myo-inositol <=> Inositol 1-phosphate. 1-Phosphatidyl-D-myo-inositol + H2O <=> Inositol 1-phosphate + 1,2-Diacyl-sn-glycerol (R03332, EC 3.1.4.3, 4.6.1.13). Catalysed by phospholipase C: LMRG_02627; 1-phosphatidylinositol phosphodiesterase: LMRG_02623.
- Inositol 1-phosphate <=> myo-Inositol. Inositol 1-phosphate + H2O <=> myo-Inositol + Orthophosphate (R01185, EC 3.1.3.25). Catalysed by myo-inositol-1(or 4)-monophosphatase: LMRG_00528.
- 3D-3,5/4-Trihydroxycyclohexane-1,2-dione <=> 5-Deoxy-D-glucuronate. 3D-3,5/4-Trihydroxycyclohexane-1,2-dione + H2O <=> 5-Deoxy-D-glucuronate (R08603, EC 3.7.1.22). Catalysed by 3D-(3,5/4)-trihydroxycyclohexane-1,2-dione acylhydrolase (decyclizing): LMRG_02971.
- 5-Deoxy-D-glucuronate <=> 2-Deoxy-5-keto-D-gluconic acid (R08503, EC 5.3.1.30). Catalysed by 5-deoxy-glucuronate isomerase: LMRG_00077.
- Links Menaquinol and Menaquinone. 2 Menaquinol + Oxygen + n H+ <=> 2 Menaquinone + 2 H2O + n H+ (R09492, EC 7.1.1.5). Catalysed by cytochrome aa3-600 menaquinol oxidase subunit II: LMRG_02442; cytochrome aa3-600 menaquinol oxidase subunit I: LMRG_02443; cytochrome aa3-600 menaquinol oxidase subunit III: LMRG_02444; cytochrome aa3-600 menaquinol oxidase subunit IV: LMRG_02445.
- Menaquinone <=> Menaquinol. Menaquinone + H+ + NADH <=> Menaquinol + NAD+ (R02964, EC 1.6.5.2). Catalysed by NAD(P)H dehydrogenase (quinone): LMRG_02813; NAD(P)H dehydrogenase (quinone): LMRG_00129.
- 2-Polyprenyl-6-methoxy-1,4-benzoquinone <=> 2-Polyprenyl-3-methyl-6-methoxy-1,4-benzoquinone. 2-Polyprenyl-6-methoxy-1,4-benzoquinone + S-Adenosyl-L-methionine <=> 2-Polyprenyl-3-methyl-6-methoxy-1,4-benzoquinone + S-Adenosyl-L-homocysteine (R08774). Catalysed by demethylmenaquinone methyltransferase / 2-methoxy-6-polyprenyl-1,4-benzoquinol methylase: LMRG_01078.
- Links Ubiquinol and Ubiquinone. 2 Ubiquinol + Oxygen + 4 H+ <=> 2 Ubiquinone + 2 H2O + 4 H+ (R11325, EC 7.1.1.7). Catalysed by cytochrome bd ubiquinol oxidase subunit I: LMRG_01978; cytochrome bd ubiquinol oxidase subunit II: LMRG_01979.
- meso-2,6-Diaminoheptanedioate <=> UDP-N-acetylmuramoyl-L-alanyl-gamma-D-glutamyl-meso-2,6-diaminopimelate. ATP + UDP-N-acetylmuramoyl-L-alanyl-D-glutamate + meso-2,6-Diaminoheptanedioate <=> ADP + Orthophosphate + UDP-N-acetylmuramoyl-L-alanyl-gamma-D-glutamyl-meso-2,6-diaminopimelate (R02788, EC 6.3.2.13). Catalysed by UDP-N-acetylmuramoyl-L-alanyl-D-glutamate--2,6-diaminopimelate ligase: LMRG_01187.
- UDP-N-acetylmuramoyl-L-alanyl-gamma-D-glutamyl-meso-2,6-diaminopimelate <=> UDP-N-acetylmuramoyl-L-alanyl-D-glutamyl-6-carboxy-L-lysyl-D-alanyl-D-alanine. ATP + UDP-N-acetylmuramoyl-L-alanyl-gamma-D-glutamyl-meso-2,6-diaminopimelate + D-Alanyl-D-alanine <=> ADP + Orthophosphate + UDP-N-acetylmuramoyl-L-alanyl-D-glutamyl-6-carboxy-L-lysyl-D-alanyl-D-alanine (R04617, EC 6.3.2.10). Catalysed by UDP-N-acetylmuramoyl-tripeptide--D-alanyl-D-alanine ligase: LMRG_02279.
- UDP-N-acetylmuramoyl-L-alanyl-D-glutamyl-6-carboxy-L-lysyl-D-alanyl-D-alanine <=> Undecaprenyl-diphospho-N-acetylmuramoyl-L-alanyl-D-glutamyl-meso-2,6-diaminopimeloyl-D-alanyl-D-alanine. UDP-N-acetylmuramoyl-L-alanyl-D-glutamyl-6-carboxy-L-lysyl-D-alanyl-D-alanine + di-trans,poly-cis-Undecaprenyl phosphate <=> UMP + Undecaprenyl-diphospho-N-acetylmuramoyl-L-alanyl-D-glutamyl-meso-2,6-diaminopimeloyl-D-alanyl-D-alanine (R05630, EC 2.7.8.13). Catalysed by phospho-N-acetylmuramoyl-pentapeptide-transferase: LMRG_01186.
- Undecaprenyl-diphospho-N-acetylmuramoyl-L-alanyl-D-glutamyl-meso-2,6-diaminopimeloyl-D-alanyl-D-alanine <=> Undecaprenyl-diphospho-N-acetylmuramoyl-(N-acetylglucosamine)-L-alanyl-D-glutamyl-meso-2,6-diaminopimeloyl-D-alanyl-D-alanine. Undecaprenyl-diphospho-N-acetylmuramoyl-L-alanyl-D-glutamyl-meso-2,6-diaminopimeloyl-D-alanyl-D-alanine + UDP-N-acetyl-alpha-D-glucosamine <=> Undecaprenyl-diphospho-N-acetylmuramoyl-(N-acetylglucosamine)-L-alanyl-D-glutamyl-meso-2,6-diaminopimeloyl-D-alanyl-D-alanine + UDP (R05032, EC 2.4.1.227). Catalysed by UDP-N-acetylglucosamine--N-acetylmuramyl-(pentapeptide) pyrophosphoryl-undecaprenol N-acetylglucosamine transferase: LMRG_01184.
- Sucrose <=> D-Glucose + D-Fructose. Sucrose + H2O <=> D-Fructose + D-Glucose (R00801, EC 3.2.1.10, 3.2.1.20). Catalysed by oligo-1,6-glucosidase: LMRG_02970; alpha-glucosidase: LMRG_02748.
- alpha,alpha'-Trehalose 6-phosphate <=> D-Glucose. H2O + alpha,alpha'-Trehalose 6-phosphate <=> D-Glucose + D-Glucose 6-phosphate (R00837, EC 3.2.1.93). Catalysed by trehalose-6-phosphate hydrolase: LMRG_00703, LMRG_02285.
- Cellobiose <=> D-Glucose. Cellobiose + H2O <=> 2 D-Glucose (R00306, EC 3.2.1.21). Catalysed by beta-glucosidase: LMRG_01916, LMRG_02542; beta-glucosidase: LMRG_00064.
- Cellodextrin <=> Cellobiose. Cellodextrin + (n-2) H2O <=> (n-2) D-Glucose + Cellobiose (R02887, EC 3.2.1.21). Catalysed by beta-glucosidase: LMRG_01916, LMRG_02542; beta-glucosidase: LMRG_00064.
- beta-D-Glucoside <=> D-Glucose. beta-D-Glucoside + H2O <=> D-Glucose + ROH (R03527, EC 3.2.1.21). Catalysed by beta-glucosidase: LMRG_01916, LMRG_02542; beta-glucosidase: LMRG_00064.
- L-Xylulose <=> L-Xylulose 1-phosphate. ATP + L-Xylulose <=> ADP + L-Xylulose 1-phosphate (R01902, EC 2.7.1.5). Catalysed by rhamnulokinase: LMRG_02420.
- L-Xylulose 1-phosphate <=> Glycolaldehyde. L-Xylulose 1-phosphate <=> Glycerone phosphate + Glycolaldehyde (R01785, EC 4.1.2.19). Catalysed by rhamnulose-1-phosphate aldolase: LMRG_02418.
- O-Succinyl-L-homoserine <=> 2-Oxobutanoate. O-Succinyl-L-homoserine + H2O <=> 2-Oxobutanoate + Succinate + Ammonia (R00999, EC 2.5.1.48). Catalysed by cystathionine gamma-synthase: LMRG_01287.
- O-Succinyl-L-homoserine <=> L-Homocysteine. O-Succinyl-L-homoserine + Hydrogen sulfide <=> L-Homocysteine + Succinate (R01288, EC 2.5.1.48). Catalysed by cystathionine gamma-synthase: LMRG_01287.
- (Indol-3-yl)acetamide <=> Indole-3-acetate. (Indol-3-yl)acetamide + H2O <=> Indole-3-acetate + Ammonia (R03096, EC 3.5.1.4). Catalysed by amidase: LMRG_02147, LMRG_02272.
- 3-Hydroxyanthranilate <=> Cinnavalininate. 2 3-Hydroxyanthranilate + 4 Oxygen <=> Cinnavalininate + 2 Superoxide + 2 Hydrogen peroxide + 2 H+ (R02670, EC 1.11.1.6). Catalysed by catalase: LMRG_01912.
- Nicotinate D-ribonucleotide <=> Nicotinate. Nicotinate D-ribonucleotide + Diphosphate + ADP + Orthophosphate <=> Nicotinate + 5-Phospho-alpha-D-ribose 1-diphosphate + ATP + H2O + H+ (R01724, EC 6.3.4.21). Catalysed by nicotinate phosphoribosyltransferase: LMRG_00554.
- Nicotinate <=> Nicotinamide. Nicotinamide + H2O <=> Nicotinate + Ammonia (R01268, EC 3.5.1.19). Catalysed by nicotinamidase/pyrazinamidase: LMRG_02697.
- Nicotinate D-ribonucleotide <=> Nicotinate D-ribonucleoside. Nicotinate D-ribonucleotide + H2O <=> Nicotinate D-ribonucleoside + Orthophosphate (R03346, EC 3.1.3.5). Catalysed by 5'-nucleotidase: LMRG_02379.
- Nicotinate D-ribonucleoside <=> Nicotinate. Nicotinate D-ribonucleoside + Orthophosphate <=> Nicotinate + alpha-D-Ribose 1-phosphate + H+ (R02295, EC 2.4.2.1). Catalysed by purine-nucleoside phosphorylase: LMRG_01100; purine-nucleoside phosphorylase: LMRG_01003.
- NAD+ <=> NADP+. ATP + NAD+ <=> ADP + NADP+ (R00104, EC 2.7.1.23). Catalysed by NAD+ kinase: LMRG_01381, LMRG_02067.
- NAD+ <=> Nicotinamide. NAD+ + Histone N6-acetyl-L-lysine + H2O <=> Nicotinamide + Histone-L-lysine + O-Acetyl-ADP-ribose + H+ (R10633, EC 2.3.1.286). Catalysed by NAD-dependent protein deacetylase/lipoamidase: LMRG_01957.
- NAD+ <=> Nicotinamide. NAD+ + Protein N6-acetyl-L-lysine + H2O <=> Nicotinamide + Protein lysine + O-Acetyl-ADP-ribose + H+ (R10634, EC 2.3.1.286). Catalysed by NAD-dependent protein deacetylase/lipoamidase: LMRG_01957.
- dGDP <=> dGTP. dGTP + Pyruvate <=> dGDP + Phosphoenolpyruvate (R01858, EC 2.7.1.40). Catalysed by pyruvate kinase: LMRG_01397.
- dGDP <=> dGMP. ATP + dGMP <=> ADP + dGDP (R02090, EC 2.7.4.8). Catalysed by guanylate kinase: LMRG_00974.
- dCDP <=> dCMP. ATP + dCMP <=> ADP + dCDP (R01665, EC 2.7.4.25). Catalysed by CMP/dCMP kinase: LMRG_01086.
- Links Enzyme N6-(lipoyl)lysine + 4-Methyl-2-oxopentanoate and [Dihydrolipoyllysine-residue (2-methylpropanoyl)transferase] S-(3-methylbutanoyl)dihydrolipoyllysine. 4-Methyl-2-oxopentanoate + Enzyme N6-(lipoyl)lysine <=> [Dihydrolipoyllysine-residue (2-methylpropanoyl)transferase] S-(3-methylbutanoyl)dihydrolipoyllysine + CO2 (R01702, EC 1.2.4.4). Catalysed by 2-oxoisovalerate dehydrogenase E1 component subunit alpha: LMRG_00822; 2-oxoisovalerate dehydrogenase E1 component subunit beta: LMRG_00823.
- L-Alanine <=> Pyruvate. L-Alanine + NAD+ + H2O <=> Pyruvate + Ammonia + NADH + H+ (R00396, EC 1.4.1.1). Catalysed by alanine dehydrogenase: LMRG_01388.
- L-Alanine <=> D-Alanine (R00401, EC 5.1.1.1). Catalysed by alanine racemase: LMRG_02310.
- 2,3-Dihydroxytoluene <=> 2-Hydroxy-6-keto-2,4-heptadienoate. 2,3-Dihydroxytoluene + Oxygen <=> 2-Hydroxy-6-keto-2,4-heptadienoate (R04089, EC 1.13.11.2). Catalysed by catechol 2,3-dioxygenase: LMRG_00333.
- Formate <=> CO2. Formate + NAD+ <=> H+ + CO2 + NADH (R00519, EC 1.17.1.9). Catalysed by formate dehydrogenase major subunit: LMRG_02681.
- L-Citrulline <=> L-Arginine. L-Arginine + H2O <=> L-Citrulline + Ammonia (R00552, EC 3.5.3.6). Catalysed by arginine deiminase: LMRG_02472.
- 4-Guanidinobutanamide <=> 4-Guanidinobutanoate. 4-Guanidinobutanamide + H2O <=> 4-Guanidinobutanoate + Ammonia (R03180, EC 3.5.1.4). Catalysed by amidase: LMRG_02147, LMRG_02272.
- D-Arginine <=> 5-Guanidino-2-oxopentanoate. D-Arginine + 2-Oxo acid <=> 5-Guanidino-2-oxopentanoate + D-Amino acid (R02924, EC 2.6.1.21). Catalysed by D-alanine transaminase: LMRG_01347.
- Indole <=> L-Tryptophan. L-Serine + Indole <=> L-Tryptophan + H2O (R00674, EC 4.2.1.20). Catalysed by tryptophan synthase alpha chain: LMRG_01339; tryptophan synthase beta chain: LMRG_01338.
- Pyridoxamine phosphate <=> Pyridoxamine. ATP + Pyridoxamine <=> ADP + Pyridoxamine phosphate (R02493, EC 2.7.1.35). Catalysed by pyridoxine kinase: LMRG_00349.
- D-Gluconic acid <=> 6-Phospho-D-gluconate. ATP + D-Gluconic acid <=> ADP + 6-Phospho-D-gluconate (R01737, EC 2.7.1.12). Catalysed by gluconokinase: LMRG_01984.
- O-Phospho-L-serine <=> L-Cysteine. O-Phospho-L-serine + Hydrogen sulfide <=> L-Cysteine + Orthophosphate (R07274, EC 2.5.1.47). Catalysed by cysteine synthase: LMRG_02645.
- Thiamine <=> 5-(2-Hydroxyethyl)-4-methylthiazole + 4-Amino-5-hydroxymethyl-2-methylpyrimidine. Thiamine + H2O <=> 4-Amino-5-hydroxymethyl-2-methylpyrimidine + 5-(2-Hydroxyethyl)-4-methylthiazole + H+ (R02133, EC 3.5.99.2). Catalysed by thiaminase (transcriptional activator TenA): LMRG_00008.
- 4-Amino-5-aminomethyl-2-methylpyrimidine <=> 4-Amino-5-hydroxymethyl-2-methylpyrimidine. 4-Amino-5-aminomethyl-2-methylpyrimidine + H2O <=> 4-Amino-5-hydroxymethyl-2-methylpyrimidine + Ammonia (R09993, EC 3.5.99.2). Catalysed by thiaminase (transcriptional activator TenA): LMRG_00008.
- Thymine <=> Thymidine. Thymidine + Orthophosphate <=> Thymine + 2-Deoxy-D-ribose 1-phosphate (R01570, EC 2.4.2.2). Catalysed by pyrimidine-nucleoside phosphorylase: LMRG_01141.
- Thymidine <=> dTMP. ATP + Thymidine <=> ADP + dTMP (R01567, EC 2.7.1.21). Catalysed by thymidine kinase: LMRG_01703.
- Thymidine <=> dTMP. dTMP + H2O <=> Thymidine + Orthophosphate (R01569, EC 3.1.3.5). Catalysed by 5'-nucleotidase: LMRG_02379.
- Biotin <=> Biotinyl-5'-AMP. ATP + Biotin <=> Diphosphate + Biotinyl-5'-AMP (R01074, EC 6.3.4.15). Catalysed by BirA family transcriptional regulator, biotin operon repressor / biotin---[acetyl-CoA-carboxylase] ligase: LMRG_01051.
- Biotinyl-5'-AMP <=> Holo-[carboxylase]. Biotinyl-5'-AMP + Apo-[carboxylase] <=> AMP + Holo-[carboxylase] (R05145, EC 6.3.4.15). Catalysed by BirA family transcriptional regulator, biotin operon repressor / biotin---[acetyl-CoA-carboxylase] ligase: LMRG_01051.
- Allantoate <=> (S)-Ureidoglycine. Allantoate + H2O <=> (S)-Ureidoglycine + Ammonia + CO2 (R02423, EC 3.5.3.9). Catalysed by allantoate deiminase: LMRG_00219.
- HCO3- <=> CO2. HCO3- + H+ <=> CO2 + H2O (R10092, EC 4.2.1.1). Catalysed by carbonic anhydrase: LMRG_02786.
- Starch <=> Dextrin. Starch <=> Dextrin + Maltose (R02112, EC 3.2.1.133). Catalysed by cyclomaltodextrinase / maltogenic alpha-amylase / neopullulanase: LMRG_01280.
- Cyclomaltodextrin <=> Maltodextrin. Cyclomaltodextrin + H2O <=> Maltodextrin (R03122, EC 3.2.1.54). Catalysed by cyclomaltodextrinase / maltogenic alpha-amylase / neopullulanase: LMRG_01280.
- Maltodextrin <=> Maltose. Maltodextrin + H2O <=> Maltose (R11262, EC 3.2.1.133). Catalysed by cyclomaltodextrinase / maltogenic alpha-amylase / neopullulanase: LMRG_01280.
- Maltose <=> D-Glucose. Maltose + H2O <=> 2 D-Glucose (R00028, EC 3.2.1.20). Catalysed by alpha-glucosidase: LMRG_02748.
- Maltose <=> D-Glucose. Maltose + Orthophosphate <=> D-Glucose + beta-D-Glucose 1-phosphate (R01555, EC 2.4.1.8). Catalysed by maltose phosphorylase: LMRG_01275.
- Tetrahydrobiopterin <=> 7,8-Dihydrobiopterin. Tetrahydrobiopterin + NADP+ <=> 7,8-Dihydrobiopterin + NADPH + H+ (R11765, EC 1.5.1.3). Catalysed by dihydrofolate reductase: LMRG_01020.
- Naringenin <=> Naringenin 7-O-beta-D-glucoside. Naringenin 7-O-beta-D-glucoside + H2O <=> Naringenin + beta-D-Glucose (R13081, EC 3.2.1.21). Catalysed by beta-glucosidase: LMRG_01916, LMRG_02542; beta-glucosidase: LMRG_00064.
- (S)-4-Hydroxymandelonitrile <=> Dhurrin. Dhurrin + H2O <=> (S)-4-Hydroxymandelonitrile + beta-D-Glucose (R10035, EC 3.2.1.21). Catalysed by beta-glucosidase: LMRG_01916, LMRG_02542; beta-glucosidase: LMRG_00064.
- Reduced FMN <=> FMN. Reduced FMN + NADP+ <=> FMN + NADPH + H+ (R05706, EC 1.5.1.38, 1.5.1.39). Catalysed by FMN reductase: LMRG_01492; FMN reductase (NADPH): LMRG_02035; FMN reductase [NAD(P)H]: LMRG_01265.
- Molybdoenzyme molybdenum cofactor <=> Guanylyl molybdenum cofactor. Molybdoenzyme molybdenum cofactor + GTP <=> Guanylyl molybdenum cofactor + Diphosphate (R11581, EC 2.7.7.77). Catalysed by molybdenum cofactor guanylyltransferase: LMRG_00499.
- Propanoate <=> Propanoyl-CoA. ATP + Propanoate + CoA <=> AMP + Diphosphate + Propanoyl-CoA (R00925, EC 6.2.1.1). Catalysed by acetyl-CoA synthetase: LMRG_01976.
- Propanoate <=> Propanoyl-CoA. Acetyl-CoA + Propanoate <=> Acetate + Propanoyl-CoA (R00928, EC 2.8.3.1). Catalysed by propionate CoA-transferase: LMRG_01660.
- Propanoate <=> Propanoyl phosphate. ATP + Propanoate <=> ADP + Propanoyl phosphate (R01353, EC 2.7.2.1). Catalysed by acetate kinase: LMRG_00611, LMRG_01386.
- D-Tagatose 6-phosphate <=> D-Tagatose 1,6-bisphosphate. D-Tagatose 6-phosphate + ATP <=> D-Tagatose 1,6-bisphosphate + ADP (R03236, EC 2.7.1.11). Catalysed by 6-phosphofructokinase 1: LMRG_01396.
- D-Tagatose 1,6-bisphosphate <=> D-Glyceraldehyde 3-phosphate. D-Tagatose 1,6-bisphosphate <=> Glycerone phosphate + D-Glyceraldehyde 3-phosphate (R01069, EC 4.1.2.40). Catalysed by tagatose 1,6-diphosphate aldolase: LMRG_00221.
- D-Tagatose 6-phosphate <=> D-Tagatose 1,6-bisphosphate. CTP + D-Tagatose 6-phosphate <=> CDP + D-Tagatose 1,6-bisphosphate (R03237, EC 2.7.1.11). Catalysed by 6-phosphofructokinase 1: LMRG_01396.
